Carotenoid biosynthesis in Nostoc sp. PCC 7107
Subsystem of Path2Models BMID000000142773, a genome-scale metabolic model of Nostoc sp. PCC 7107. It holds 24 reactions and 9 genes.
The model assigns no subsystems; reactions are grouped by the KEGG pathway of their KEGG reaction, so a group may be only a fragment of its pathway. Arrows are two-way because the pipeline did not curate directions.

reaction | equation | compartment | EC | gene rule | PMID
R07858 | Isorenieratene <=> beta-Isorenieratene | intracellular | - | Nos7107_2383 | -
R07857 | all-trans-beta-carotene <=> beta-Isorenieratene | intracellular | - | Nos7107_2383 | -
R07554 | (2'S)-Deoxymyxol 2'-(2,4-di-O-methyl-alpha-L-fucoside) <=> myxol-2'-dimethyl-fucoside | intracellular | 1.14.13.- | Nos7107_2667 | -
R07556 | (2'S)-Deoxymyxol 2'-alpha-L-fucoside <=> myxol-2' fucoside | intracellular | 1.14.13.- | Nos7107_2667 | -
carotenoid beta-end group lyase (decyclizing) | lycopene <=> gamma-carotene | intracellular | 5.5.1.19 | Nos7107_1316 or Nos7107_4873 | -
R07541 | gamma-carotene <=> Chlorobactene | intracellular | - | Nos7107_2383 | -
carotenoid beta-end group lyase (decyclizing) | all-trans-beta-carotene <=> gamma-carotene | intracellular | 5.5.1.19 | Nos7107_1316 or Nos7107_4873 | -
Geranylgeranyl-diphosphate:geranylgeranyl-diphosphate geranylgeranyltransferase | 2 Geranylgeranyl diphosphate <=> diphosphate(3-) + (1R,2R,3R)-prephytoene diphosphate | intracellular | 2.5.1.32, 2.5.1.99 | Nos7107_4143 | -
prephytoene diphosphate:geranylgeranyl-diphosphate geranylgeranyltransferase | diphosphate(3-) + 15-cis-phytoene <=> (1R,2R,3R)-prephytoene diphosphate | intracellular | 2.5.1.32 | Nos7107_4143 | -
prephytoene diphosphate:geranylgeranyl-diphosphate geranylgeranyltransferase | diphosphate(3-) + all-trans-phytoene <=> (1R,2R,3R)-prephytoene diphosphate | intracellular | 2.5.1.32, 2.5.1.99 | Nos7107_4143 | -
farnesyl-diphosphate:farnesyl-diphosphate farnesyltransferase | 2 Farnesyl diphosphate <=> diphosphate(3-) + presqualene diphosphate | intracellular | 2.5.1.-, 2.5.1.103, 2.5.1.21, 2.5.1.96 | Nos7107_3780 | -
9,9'-dicis-zeta-carotene:quinone oxidoreductase | a quinone + 9,9'-di-cis-zeta-carotene <=> a quinol + 7,9,9'-tri-cis-neurosporene | intracellular | 1.3.5.6 | Nos7107_5121 | -
7,9,9'-tricis-neurosporene:quinone oxidoreductase | a quinone + 7,9,9'-tri-cis-neurosporene <=> 7,7',9,9'-tetra-cis-lycopene + a quinol | intracellular | 1.3.5.6 | Nos7107_5121 | -
7,9,7',9'-tetracis-lycopene cis-trans-isomerase | lycopene <=> 7,7',9,9'-tetra-cis-lycopene | intracellular | 5.2.1.13 | Nos7107_0037 | -
beta-cryptoxanthin,NADH:oxygen 3'-oxidoreductase | H2O + zeaxanthin + NAD(+) <=> H(+) + NADH(2-) + beta-cryptoxanthin + dioxygen | intracellular | 1.14.13.129 | Nos7107_2667 | -
beta-carotene,NADH:oxygen 3-oxidoreductase | beta-cryptoxanthin + H2O + NAD(+) <=> H(+) + NADH(2-) + dioxygen + all-trans-beta-carotene | intracellular | 1.14.13.129 | Nos7107_2667 | -
echinenone,NADH:oxygen 3'-oxidoreductase | H2O + 3'-hydroxyechinenone + NAD(+) <=> H(+) + NADH(2-) + echinenone + dioxygen | intracellular | 1.14.13.129 | Nos7107_2667 | -
alpha-carotene,NADH:oxygen 3-oxidoreductase | H2O + NAD(+) + zeinoxanthin <=> H(+) + NADH(2-) + alpha-carotene + dioxygen | intracellular | 1.14.13.129 | Nos7107_2667 | -
Neurosporene, hydrogen-donor:oxygen oxidoreductase | 2 H2O + lycopene + an oxidized electron acceptor <=> AH2 + dioxygen + neurosporene | intracellular | 1.3.5.6, 1.3.99.26, 1.3.99.30, 1.3.99.31 | Nos7107_5121 | -
zeta-Carotene, hydrogen-donor:oxygen oxidoreductase | 2 H2O + an oxidized electron acceptor + neurosporene <=> all-trans-zeta-carotene + AH2 + dioxygen | intracellular | 1.3.5.6, 1.3.99.26, 1.3.99.28, 1.3.99.30, 1.3.99.31 | Nos7107_5121 | -
15-cis-phytoene:acceptor oxidoreductase | all-trans-zeta-carotene + AH2 <=> all-trans-phytofluene + an oxidized electron acceptor | intracellular | 1.3.5.5, 1.3.99.-, 1.3.99.28, 1.3.99.29, 1.3.99.30, 1.3.99.31 | Nos7107_4144 | -
15-cis-phytoene:plastoquinone oxidoreductase | all-trans-phytofluene + AH2 <=> all-trans-phytoene + an oxidized electron acceptor | intracellular | 1.3.5.5 | Nos7107_4144 | -
15-cis-phytoene:plastoquinone oxidoreductase | 15-cis-phytoene + Plastoquinone <=> 15,9'-di-cis-phytofluene + Plastoquinol | intracellular | 1.3.5.5 | Nos7107_4144 | -
15,9'-dicis-phytofluene:plastoquinone oxidoreductase | 9,9',15-tri-cis-zeta-carotene + Plastoquinol <=> 15,9'-di-cis-phytofluene + Plastoquinone | intracellular | 1.3.5.5 | Nos7107_4144 | -